One carbon pool by folate in an organism or community that the file does not name
Subsystem of bin9.mdl (vicru93/Community-scale-metabolic-modelling-in-AD), a genome-scale metabolic model of an organism or community that the file does not name. It holds 8 reactions and 8 genes.
The model file names no subsystems; reactions are grouped by the subsystem or pathway that their identifiers have in BiGG, VMH, KEGG or MetaCyc, so a group may be only a fragment of its pathway.

1. 5-methyltetrahydrofolate:NADP+ oxidoreductase, EC 1.5.1.20
   NADP + 5-Methyltetrahydrofolate ⇌ NADPH + H+ + 5-10-Methylenetetrahydrofolate  (cytosol)
   Genes: bin9_SPAdes_re-assembly_contigs.fa_assembly.RAST.CDS.1756_mRNA and bin9_SPAdes_re-assembly_contigs.fa_assembly.RAST.CDS.1756

2. 5,10-methylenetetrahydrofolate:NADP+ oxidoreductase, EC 1.5.1.5
   NADP + 5-10-Methylenetetrahydrofolate ⇌ NADPH + 5-10-Methenyltetrahydrofolate  (cytosol)
   Genes: bin9_SPAdes_re-assembly_contigs.fa_assembly.RAST.CDS.1235

3. 5,10-Methenyltetrahydrofolate 5-hydrolase(decyclizing), EC 3.5.4.9
   H2O + 5-10-Methenyltetrahydrofolate ⇌ H+ + 10-Formyltetrahydrofolate  (cytosol)
   Genes: bin9_SPAdes_re-assembly_contigs.fa_assembly.RAST.CDS.1235

4. 5-Formiminotetrahydrofolate ammonia-lyase (cyclizing), EC 4.3.1.4
   NH3 + 5-10-Methenyltetrahydrofolate → 2 H+ + 5-Formiminotetrahydrofolate  (cytosol)
   Genes: bin9_SPAdes_re-assembly_contigs.fa_assembly.RAST.CDS.635

5. S-Aminomethyldihydrolipoylprotein:(6S)-tetrahydrofolate aminomethyltransferase (ammonia-forming), EC 2.1.2.10
   H2O + 5-10-Methenyltetrahydrofolate ⇌ H+ + 5-Formyltetrahydrofolate  (cytosol)
   Genes: bin9_SPAdes_re-assembly_contigs.fa_assembly.RAST.CDS.247 and bin9_SPAdes_re-assembly_contigs.fa_assembly.RAST.CDS.247_mRNA

6. 5-methyltetrahydrofolate:NAD+ oxidoreductase, EC 1.5.1.20
   NAD + 5-Methyltetrahydrofolate ⇌ NADH + H+ + 5-10-Methylenetetrahydrofolate  (cytosol)
   Genes: bin9_SPAdes_re-assembly_contigs.fa_assembly.RAST.CDS.1756_mRNA and bin9_SPAdes_re-assembly_contigs.fa_assembly.RAST.CDS.1756

7. 5,6,7,8-tetrahydrofolate:NADP+ oxidoreductase, EC 1.5.1.3
   2 NADPH + 2 H+ + Folate → 2 NADP + Tetrahydrofolate  (cytosol)

8. Formate:tetrahydrofolate ligase (ADP-forming), EC 6.3.4.3
   ATP + Formate + Tetrahydrofolate → ADP + Phosphate + 10-Formyltetrahydrofolate  (cytosol)
   Genes: bin9_SPAdes_re-assembly_contigs.fa_assembly.RAST.CDS.1772 and bin9_SPAdes_re-assembly_contigs.fa_assembly.RAST.CDS.1772_mRNA